One subsystem of AGORA2 Clostridium difficile CD196, a genome-scale metabolic model of Clostridium difficile CD196, version 2.01: 21 reactions and 32 genes.

reaction | equation | compartment | EC | gene rule | PMID
5-deoxyadenosine nuclosidase | 5-Deoxyadenosine + H2O => 5-deoxyribose + Adenine | cytosol | - | - | -
N-acetylornithine carbamoyltransferase | N(2)-acetyl-L-ornithine + Carbamoyl phosphate => N-Acetyl-L-citrulline + phosphate | cytosol | 2.1.3.9 | 645462.11.peg.2015 | -
acetylornithine transaminase | N(2)-acetyl-L-ornithine + 2-Oxoglutarate <=> 2-acetamido-5-oxopentanoate + L-glutamate | cytosol | 2.6.1.11 | 645462.3.1995_7.peg | -
ornithine transacetylase | N(2)-acetyl-L-ornithine + L-glutamate <=> N-acetyl-L-glutamate(2-) + Ornithine | cytosol | 2.3.1.35 | 645462.3.324_17.peg | -
acetylglutamate kinase | N-acetyl-L-glutamate(2-) + ATP => N-acetyl-L-gamma-glutamyl phosphate(3-) + ADP | cytosol | 2.7.2.8 | 645462.3.1994_19_1.peg | -
Adenosylmethionine Decarboxylase | S-Adenosyl-L-methionine + H+ => S-Adenosylmethioninamine + CO2 | cytosol | 4.1.1.50 | - | -
allophanate hydrolase | Allophanate + H2O + 3 H+ => 2 CO2 + 2 Ammonium | cytosol | 3.5.1.54 | 645462.11.peg.1313 and 645462.11.peg.1314 | -
arginine decarboxylase | L-arginine + H+ => agmatinium(2+) + CO2 | cytosol | 4.1.1.19 | 645462.11.peg.3555 or 645462.11.peg.882 | -
agmatinase | agmatinium(2+) + H2O => Putrescine + Urea | cytosol | 3.5.3.11 | 645462.11.peg.885 | -
L-Erythro-4-Hydroxyglutamate:2-Oxoglutarate Aminotransferase | 2-Oxoglutarate + erythro-4-hydroxy-L-glutamate(1-) => 4-hydroxy-2-oxoglutarate(2-) + L-glutamate | cytosol | 2.6.1.1 | 645462.11.peg.998 or 645462.11.peg.2479 or 645462.11.peg.3424 or 645462.11.peg.2834 or 645462.11.peg.1261 or 645462.11.peg.2240 or 645462.11.peg.2365 or 645462.11.peg.121 or 645462.11.peg.1335 or 645462.11.peg.2273 or 645462.11.peg.3354 | -
2-dehydro-3-deoxy-phosphogluconate aldolase | 4-hydroxy-2-oxoglutarate(2-) <=> glyoxylate + Pyruvate | cytosol | 4.1.2.14 | (645462.11.peg.3678 or 645462.11.peg.3664) and 645462.11.peg.3664 | -
Hydroxyproline dehydratase | trans-4-hydroxy-L-proline => 1-Pyrroline-5-carboxylate + H2O + H+ | cytosol | - | - | -
Pyrroline-5-Carboxylate Reductase | 1-Pyrroline-5-carboxylate + 2 H+ + NADPH => NADP+ + L-proline | cytosol | 1.5.1.2 | - | -
L-ProlineNADP+ 5-oxidoreductase | NADP+ + L-proline <=> 1-Pyrroline-5-carboxylate + 2 H+ + NADPH | cytosol | 1.5.1.2 | 645462.11.peg.1431 or 645462.11.peg.3296 | -
L-ProlineNAD+ 5-Oxidoreductase | NAD+ + L-proline => 1-Pyrroline-5-carboxylate + 2 H+ + NADH | cytosol | 1.5.1.2, 1.5.99.8 | 645462.11.peg.1431 or 645462.11.peg.3296 | -
Proline Dehydrogenase | FAD + L-proline => 1-Pyrroline-5-carboxylate + FADH2 + H+ | cytosol | 1.5.-.-, 1.5.99.8 | - | -
proline racemase | L-proline <=> D-proline | cytosol | 5.1.1.4 | 645462.11.peg.3248 | -
5-Aminopentanoate:lipoate oxidoreductase (cyclizing) | 5-Aminopentanoate + Lipoate <=> dihydrolipoate + H+ + D-proline | cytosol | 1.4.1.12, 1.21.4.1 | (645462.11.peg.3251 or 645462.11.peg.3256 or 645462.11.peg.3250) or (645462.11.peg.3252 or 645462.11.peg.3254) or (645462.11.peg.3251 or 645462.11.peg.3256 or 645462.11.peg.3250) | -
D-proline reductase | H+ + NADH + D-proline => 5-Aminopentanoate + NAD+ | cytosol | 1.21.4.1 | - | -
methylthioadenosine nucleosidase | 5-Methylthioadenosine + H2O => 5-Methylthio-D-ribose + Adenine | cytosol | 3.2.2.16 | (645462.11.peg.2603 or 645462.11.peg.2567) and (645462.11.peg.2603 or 645462.11.peg.2567) | -
Proline dehydrogenase (trans-4-Hydroxy-L-proline) | trans-4-hydroxy-L-proline + FAD <=> L-1-Pyrroline-3-hydroxy-5-carboxylate + FADH2 + H+ | cytosol | 1.5.99.8 | - | -

Genes: 645462.11.peg.3251, 645462.11.peg.3256, 645462.11.peg.3250, 645462.11.peg.3252, 645462.11.peg.3254, 645462.3.1994_19_1.peg, 645462.11.peg.2015, 645462.3.1995_7.peg, 645462.11.peg.885, 645462.11.peg.1313, 645462.11.peg.1314, 645462.11.peg.3555, 645462.11.peg.882, 645462.11.peg.3678, 645462.11.peg.3664, 645462.11.peg.998, 645462.11.peg.2479, 645462.11.peg.3424, 645462.11.peg.2834, 645462.11.peg.1261, 645462.11.peg.2240, 645462.11.peg.2365, 645462.11.peg.121, 645462.11.peg.1335, 645462.11.peg.2273, 645462.11.peg.3354, 645462.11.peg.2603, 645462.11.peg.2567, 645462.3.324_17.peg, 645462.11.peg.1431, 645462.11.peg.3296, 645462.11.peg.3248

Subsystem: Arginine and proline metabolism